One subsystem of Path2Models BMID000000140461, a genome-scale metabolic model of Kangiella koreensis (strain DSM 16069 / KCTC 12182 / SW-125): 29 reactions and 42 genes.
The model assigns no subsystems; reactions are grouped by the KEGG pathway of their KEGG reaction, so a group may be only a fragment of its pathway. Arrows are two-way because the pipeline did not curate directions.

1. 5-phosphoribosylamine:diphosphate phospho-alpha-D-ribosyltransferase (glutamate-amidating), EC 2.4.2.14
   H2O + L-glutamine zwitterion + 5-phosphoribosyl diphosphate <-> diphosphate(3-) + 5-phosphonato-D-ribosylaminium(1-) + L-glutamate  (intracellular)
   Genes: Kkor_1480 or MetaCyc_GHCO_1512_MONOMER

2. hydrogen-carbonate:L-glutamine amido-ligase (ADP-forming, carbamate-phosphorylating), EC 6.3.5.5
   H2O + 2 ATP + L-glutamine zwitterion + bicarbonate <-> 2 H(+) + carbamoyl phosphate(2-) + 2 ADP + L-glutamate + phosphate  (intracellular)
   Genes: Kkor_2385 or Kkor_2386 or MetaCyc_GHCO_1077_MONOMER or MetaCyc_GHCO_2435_MONOMER or MetaCyc_GHCO_2436_MONOMER

3. carbamoyl-phosphate:L-aspartate carbamoyltransferase, EC 2.1.3.2
   H(+) + N-carbamoyl-L-aspartate(2-) + phosphate <-> carbamoyl phosphate(2-) + L-aspartate(1-)  (intracellular)
   Genes: Kkor_0393 or Kkor_2051 or MetaCyc_GHCO_395_MONOMER

4. IMP:L-aspartate ligase (GDP-forming), EC 6.3.4.4
   H(+) + IMP(2-) + L-aspartate(1-) + GTP <-> 2 H(+) + GDP(2-) + N(6)-(1,2-dicarboxylatoethyl)-AMP(4-) + phosphate  (intracellular)
   Genes: Kkor_0523 or MetaCyc_GHCO_535_MONOMER

5. N6-(1,2-dicarboxyethyl)AMP AMP-lyase (fumarate-forming), EC 4.3.2.2
   AMP + fumarate(2-) <-> N(6)-(1,2-dicarboxylatoethyl)-AMP(4-)  (intracellular)
   Genes: Kkor_1046 or MetaCyc_GHCO_1067_MONOMER

6. N-Acetyl-L-aspartate amidohydrolase, EC 3.5.1.15
   H2O + N-acetyl-L-aspartate(2-) <-> acetate + L-aspartate(1-)  (intracellular)
   Genes: Kkor_2505 or MetaCyc_GHCO_2556_MONOMER

7. L-aspartate:ammonia ligase (AMP-forming), EC 6.3.1.1, 6.3.5.4
   H(+) + diphosphate(3-) + AMP + L-asparagine zwitterion <-> NH4(+) + ATP + L-aspartate(1-)  (intracellular)
   Genes: Kkor_0564 or Kkor_1149 or Kkor_2050 or MetaCyc_GHCO_576_MONOMER or MetaCyc_GHCO_2098_MONOMER

8. L-aspartate:L-glutamine amido-ligase (AMP-forming), EC 6.3.5.4
   H2O + ATP + L-glutamine zwitterion + L-aspartate(1-) <-> H(+) + diphosphate(3-) + AMP + L-asparagine zwitterion + L-glutamate  (intracellular)
   Genes: Kkor_2050 or Kkor_0564 or Kkor_1149 or MetaCyc_GHCO_2098_MONOMER

9. L-Asparagine amidohydrolase, EC 3.5.1.1, 3.5.1.38, 3.5.5.4
   NH4(+) + L-aspartate(1-) <-> L-asparagine zwitterion + H2O  (intracellular)
   Genes: Kkor_1149 or Kkor_0564 or Kkor_2050

10. L-Aspartate:2-oxoglutarate aminotransferase, EC 2.6.1.1
   oxaloacetate + L-glutamate <-> 2-oxoglutarate + L-aspartate(1-)  (intracellular)
   Genes: Kkor_0910

11. L-glutamate:NAD+ oxidoreductase (deaminating), EC 1.4.1.2, 1.4.1.3, 1.4.1.4
   H2O + NAD(+) + L-glutamate <-> H(+) + NADH(2-) + NH4(+) + 2-oxoglutarate  (intracellular)
   Genes: Kkor_1988 or Kkor_2077 or Kkor_0910 or MetaCyc_GHCO_2035_MONOMER

12. L-Glutamate:NADP+ oxidoreductase (deaminating), EC 1.4.1.13, 1.4.1.2, 1.4.1.3, 1.4.1.4
   H2O + NADP(+) + L-glutamate <-> H(+) + NH4(+) + 2-oxoglutarate + NADPH  (intracellular)
   Genes: Kkor_2077 or Kkor_0910 or Kkor_1988

13. L-glutamate:NAD+ oxidoreductase (transaminating), EC 1.4.1.14
   H(+) + NADH(2-) + 2-oxoglutarate + L-glutamine zwitterion <-> NAD(+) + 2 L-glutamate  (intracellular)
   Genes: Kkor_0910 or Kkor_1988 or Kkor_2077 or Kkor_2050

14. L-Glutamate:ammonia ligase (ADP-forming), EC 6.3.1.2
   H(+) + L-glutamine zwitterion + ADP + phosphate <-> NH4(+) + ATP + L-glutamate  (intracellular)
   Genes: Kkor_2288 or Kkor_0679 or MetaCyc_GHCO_2337_MONOMER

15. L-Glutamine amidohydrolase, EC 1.4.1.13, 1.4.7.1, 3.5.1.2, 3.5.1.38, 4.3.3.6, 6.3.5.4, 6.3.5.5
   H2O + L-glutamine zwitterion <-> NH4(+) + L-glutamate  (intracellular)
   Genes: Kkor_0679 or Kkor_2288 or MetaCyc_GHCO_1077_MONOMER or MetaCyc_GHCO_2435_MONOMER or MetaCyc_GHCO_2436_MONOMER or MetaCyc_GHCO_2493_MONOMER or MetaCyc_GHCO_694_MONOMER or MetaCyc_GHCO_2098_MONOMER

16. (S)-1-pyrroline-5-carboxylate:NAD+ oxidoreductase, EC 1.5.1.-, 1.5.1.12
   2 H2O + (S)-1-pyrroline-5-carboxylate + NAD(+) <-> H(+) + NADH(2-) + L-glutamate  (intracellular)
   Genes: Kkor_2154

17. (S)-1-pyrroline-5-carboxylate:NADP+ oxidoreductase, EC 1.5.1.12
   2 H2O + (S)-1-pyrroline-5-carboxylate + NADP(+) <-> H(+) + NADPH + L-glutamate  (intracellular)
   Genes: Kkor_2154 or MetaCyc_GHCO_2202_MONOMER

18. L-glutamine:D-fructose-6-phosphate isomerase (deaminating), EC 2.6.1.16
   L-glutamine zwitterion + beta-D-fructofuranose 6-phosphate(2-) <-> 2-ammonio-2-deoxy-D-glucopyranose 6-phosphate(1-) + L-glutamate  (intracellular)
   Genes: Kkor_2625 or MetaCyc_GHCO_2676_MONOMER

19. L-Glutamate:NADP+ oxidoreductase (transaminating), EC 1.4.1.13
   H(+) + 2-oxoglutarate + L-glutamine zwitterion + NADPH <-> NADP(+) + 2 L-glutamate  (intracellular)
   Genes: Kkor_0910 or Kkor_1988 or Kkor_2077 or Kkor_2050

20. L-Alanine:2-oxoglutarate aminotransferase, EC 2.6.1.2
   pyruvate + L-glutamate <-> 2-oxoglutarate + L-alanine zwitterion  (intracellular)
   Genes: Kkor_1117 or Kkor_0910

21. L-Alanine:NAD+ oxidoreductase (deaminating), EC 1.4.1.1
   H2O + L-alanine zwitterion + NAD(+) <-> H(+) + NADH(2-) + NH4(+) + pyruvate  (intracellular)
   Genes: Kkor_1117 or MetaCyc_GHCO_1143_MONOMER

22. Succinate-semialdehyde:NAD+ oxidoreductase, EC 1.2.1.16, 1.2.1.24
   2 H(+) + NADH(2-) + succinate(2-) <-> 4-oxobutanoate + H2O + NAD(+)  (intracellular)
   Genes: Kkor_1369

23. Succinate-semialdehyde:NADP+ oxidoreductase, EC 1.2.1.16, 1.2.1.79
   2 H(+) + succinate(2-) + NADPH <-> 4-oxobutanoate + H2O + NADP(+)  (intracellular)
   Genes: Kkor_1369

24. L-Aspartic acid:oxygen oxidoreductase (deaminating), EC 1.4.3.15, 1.4.3.16, 1.4.3.2
   H2O + dioxygen + L-aspartate(1-) <-> NH4(+) + hydrogen peroxide + oxaloacetate  (intracellular)
   Genes: Kkor_0746

25. Carbon-dioxide:ammonia ligase (ADP-forming,carbamate-phosphorylating), EC 6.3.4.16
   3 H(+) + carbamoyl phosphate(2-) + 2 ADP + phosphate <-> CO(2) + NH4(+) + H2O + 2 ATP  (intracellular)
   Genes: MetaCyc_GHCO_2435_MONOMER or MetaCyc_GHCO_2436_MONOMER

26. L-alanine:oxaloacetate aminotransferase, EC 2.6.1.12
   pyruvate + L-aspartate(1-) <-> L-alanine zwitterion + oxaloacetate  (intracellular)
   Genes: Kkor_1117

27. L-Alanine:glyoxylate aminotransferase, EC 2.6.1.44
   pyruvate + glycine <-> L-alanine zwitterion + glyoxylate  (intracellular)
   Genes: Kkor_1117

28. L-Citrulline:L-aspartate ligase (AMP-forming), EC 6.3.4.5
   H(+) + diphosphate(3-) + AMP + (N(omega)-L-arginino)succinate(1-) <-> L-citrulline zwitterion + ATP + L-aspartate(1-)  (intracellular)
   Genes: Kkor_0544 or MetaCyc_GHCO_556_MONOMER

29. 2-(Nomega-L-arginino)succinate arginine-lyase (fumarate-forming), EC 4.3.2.1
   L-argininium(1+) + fumarate(2-) <-> (N(omega)-L-arginino)succinate(1-)  (intracellular)
   Genes: Kkor_0548 or MetaCyc_GHCO_560_MONOMER

Subsystem: Alanine, aspartate and glutamate metabolism